Path2Models BMID000000140473: Biosynthesis of vancomycin group antibiotics
Organism: Alicycliphilus denitrificans (strain JCM 14587 / BC)
1 reaction and 2 genes.
The model assigns no subsystems; reactions are grouped by the KEGG pathway of their KEGG reaction, so a group may be only a fragment of its pathway. Arrows are two-way because the pipeline did not curate directions.

1. dTDPglucose 4,6-hydro-lyase (MNXR5009_i), EC 4.2.1.46
   H2O + dTDP-4-dehydro-6-deoxy-alpha-D-glucose <-> dTDP-alpha-D-glucose  (intracellular)
   Genes: Alide_0642 or MetaCyc_GHGY_648_MONOMER